Ribosome - Brachyspira hyodysenteriae B204
KEGG pathway bhyb03010
Organism: Brachyspira hyodysenteriae B204 (Prokaryotes > Bacteria > Spirochaetota > Brachyspira)
Projected from a reference pathway through KEGG orthologs, so not all of it need apply to this organism.
Only part of this genome's gene assignments is listed here.
Class: Genetic Information Processing > Translation

Genes
* rplJ (B204_002099): large subunit ribosomal protein L10 [K02864]
* rplK (B204_002097): large subunit ribosomal protein L11 [K02867]
* rplN (B204_001909): large subunit ribosomal protein L14 [K02874]
* rplO (B204_001918): large subunit ribosomal protein L15 [K02876]
* rplP (B204_001906): large subunit ribosomal protein L16 [K02878]
* rplR (B204_001915): large subunit ribosomal protein L18 [K02881]
* rplT (B204_000547): large subunit ribosomal protein L20 [K02887]
* rplU (B204_001015): large subunit ribosomal protein L21 [K02888]
* rplV (B204_001904): large subunit ribosomal protein L22 [K02890]
* rplW (B204_001901): large subunit ribosomal protein L23 [K02892]
* rplX (B204_001910): large subunit ribosomal protein L24 [K02895]
* rpmA (B204_001013): large subunit ribosomal protein L27 [K02899]
* rpmB (B204_001034): large subunit ribosomal protein L28 [K02902]
* rpmC (B204_001907): large subunit ribosomal protein L29 [K02904]
* rplC (B204_001899): large subunit ribosomal protein L3 [K02906]
* rpmD (B204_001917): large subunit ribosomal protein L30 [K02907]
* rpmE (B204_001116): large subunit ribosomal protein L31 [K02909]
* rpmG (B204_002093): large subunit ribosomal protein L33 [K02913]
* rpmH (B204_001343): large subunit ribosomal protein L34 [K02914]
* rpmI (B204_000548): large subunit ribosomal protein L35 [K02916]
* rpmJ (B204_001921): large subunit ribosomal protein L36 [K02919]
* rplE (B204_001911): large subunit ribosomal protein L5 [K02931]
* rplL (B204_002100): large subunit ribosomal protein L7/L12 [K02935]
* rplI (B204_000458): large subunit ribosomal protein L9 [K02939]
* B204_000639: S1 RNA-binding domain-containing protein [K02945]
* rpsL (B204_001894): small subunit ribosomal protein S12 [K02950]
* rpsM (B204_001922): small subunit ribosomal protein S13 [K02952]
* rpsR (B204_000851): small subunit ribosomal protein S18 [K02963]
* rpsS (B204_001903): small subunit ribosomal protein S19 [K02965]
* rpsB (B204_000290): small subunit ribosomal protein S2 [K02967]
* rpsU (B204_002577): small subunit ribosomal protein S21 [K02970]
* rpsC (B204_001905): small subunit ribosomal protein S3 [K02982]
* rpsD (B204_001924): small subunit ribosomal protein S4 [K02986]
* rpsE (B204_001916): small subunit ribosomal protein S5 [K02988]
* rpsF (B204_000849): small subunit ribosomal protein S6 [K02990]
* rpsG (B204_001895): small subunit ribosomal protein S7 [K02992]
* rpsH (B204_001913): small subunit ribosomal protein S8 [K02994]
* rpsI (B204_001955): small subunit ribosomal protein S9 [K02996]
